CA2 (SystemsBioinformatics/pub-data): Valine, leucine and isoleucine degradation
Organism: Pseudomonas putida KT2440
7 reactions and 5 genes.
The model file names no subsystems; reactions are grouped by the subsystem or pathway that their identifiers have in BiGG, VMH, KEGG or MetaCyc, so a group may be only a fragment of its pathway.

1. 3-hydroxyacyl-CoA dehydratase (3-hydroxyisobutyryl-CoA) (mitochondria) (R_ECOAH12), EC 4.2.1.17
   H2O + 2-Methylprop-2-enoyl-CoA → (S)-3-Hydroxyisobutyryl-CoA  (cytosol)
   Note: BioCyc: META:METHYLACYLYLCOA-HYDROXY-RXN
BioPath Reaction: RXN01130
MetaNetX (MNX) Equation: MNXR32870
RHEA: 31175;31176;31177;31178
KEGG Reaction: R04224

2. 2 Methylprop 2 enoyl CoA  2 Methylbut 2 enoyl CoA (R_ECOAH9ir), EC 4.2.1.17
   H2O + Trans-2-Methylbut-2-enoyl-CoA ⇌ (S)-3-Hydroxy-2-methylbutyryl-CoA  (cytosol)
   Note: BioCyc: META:TIGLYLCOA-HYDROXY-RXN
BioPath Reaction: RXN00987
MetaNetX (MNX) Equation: MNXR1873
RHEA: 31119;31120;31121;31122
KEGG Reaction: R04204

3. 3 hydroxyacyl CoA dehydrogenase  2 Methylacetoacetyl CoA (R_HACD9), EC 1.1.1.35
   NAD+ + (S)-3-Hydroxy-2-methylbutyryl-CoA ⇌ H+ + NADH + 2-Methyl-3-acetoacetyl-CoA  (cytosol)
   Note: BioCyc: META:1.1.1.178-RXN
BioPath Reaction: RXN00605
MetaNetX (MNX) Equation: MNXR2909
RHEA: 13281;13282;13283;13284
KEGG Reaction: R04203

4. 2-Methylacetyl-CoA thiolase (R_MACCOAT), EC 2.3.1.9
   CoA + 2-Methyl-3-acetoacetyl-CoA → Acetyl-CoA + Propanoyl-CoA  (cytosol)
   Genes: PP_4636
   Note: BioCyc: META:METHYLACETOACETYLCOATHIOL-RXN
BioPath Reaction: RXN01541
MetaNetX (MNX) Equation: MNXR342
RHEA: 30719;30720;30721;30722
KEGG Reaction: R00927

5. 2-oxoisovalerate dehydrogenase (acylating; 4-methyl-2-oxopentaoate) (R_OIVD1r), EC 1.2.1.25
   NAD+ + CoA + 4-Methyl-2-oxopentanoate → NADH + CO2 + Isovaleryl-CoA  (cytosol)
   Genes: PP_4401 and PP_4402 and PP_4403 and PP_4404
   Note: BioCyc: META:2KETO-4METHYL-PENTANOATE-DEHYDROG-RXN
MetaNetX (MNX) Equation: MNXR3955
KEGG Reaction: R01651
RHEA: 25177;25178;25179;25180
UniPathway Reaction: UCR01651;UER00859

6. 2-oxoisovalerate dehydrogenase (acylating; 3-methyl-2-oxobutanoate) (R_OIVD2), EC 1.2.1.25
   NAD+ + CoA + 3-Methyl-2-oxobutanoate → NADH + CO2 + Isobutyryl-CoA  (cytosol)
   Genes: PP_4401 and PP_4402 and PP_4403 and PP_4404
   Note: RHEA: 13997;13998;13999;14000
BioCyc: META:1.2.1.25-RXN
MetaNetX (MNX) Equation: MNXR3956
KEGG Reaction: R01210

7. 2-oxoisovalerate dehydrogenase (acylating; 3-methyl-2-oxopentanoate) (R_OIVD3), EC 1.2.1.25
   NAD+ + CoA + (S)-3-Methyl-2-oxopentanoate → NADH + CO2 + 2-Methylbutanoyl-CoA  (cytosol)
   Genes: PP_4401 and PP_4402 and PP_4403 and PP_4404
   Note: RHEA: 30907;30908;30909;30910
BioCyc: META:2KETO-3METHYLVALERATE-RXN
MetaNetX (MNX) Equation: MNXR3957
KEGG Reaction: R03171

Genes: PP_4636, PP_4401, PP_4402, PP_4403, PP_4404